One subsystem of ZS_bin_12_pep (JianfengLiu1/Biohydrogen_GEMs_iMeta), a genome-scale metabolic model of an organism or community that the file does not name: 65 reactions and 31 genes.
The model file names no subsystems; reactions are grouped by the subsystem or pathway that their identifiers have in BiGG, VMH, KEGG or MetaCyc, so a group may be only a fragment of its pathway.

1. Adenylate kinase, EC 2.7.4.3
   AMP + ATP <=> 2 ADP  (cytosol)
   Genes: ZS_bin_12_GM000715

2. Adentylate kinase (GTP), EC 2.7.4.10, 2.7.4.4
   AMP + GTP <=> ADP + GDP  (cytosol)
   Genes: ZS_bin_12_GM000715

3. Adenine phosphoribosyltransferase, EC 2.4.2.7, 2.4.2.8
   Adenine + 5-Phospho-alpha-D-ribose 1-diphosphate => AMP + Diphosphate  (cytosol)
   Genes: ZS_bin_12_GM000769 or ZS_bin_12_GM002246

4. Ap4A synthetase, EC 2.7.7
   2 ATP + H+ => P1,P4-Bis(5'-adenosyl) tetraphosphate + Diphosphate  (cytosol)
   Genes: ZS_bin_12_GM000191 or ZS_bin_12_GM001390

5. Ap4A hydrolase, EC 3.6.1.41
   P1,P4-Bis(5'-adenosyl) tetraphosphate + H2O => 2 ADP + 2 H+  (cytosol)

6. ATP amine hydrolysis (spontaneous), EC 3.5.4.17, 3.5.4.18
   ATP + H2O + H+ => ITP + Ammonium  (cytosol)
   Genes: none (spontaneous)

7. Adentylate kinase (ITP)
   AMP + ITP <=> ADP + IDP  (cytosol)
   Genes: ZS_bin_12_GM000715

8. Nucleoside triphosphate pyrophosphorylase (itp), EC 3.6.1.-, 3.6.1.8, 3.6.1.9
   H2O + ITP => H+ + IMP + Diphosphate  (cytosol)
   Genes: ZS_bin_12_GM001266 or ZS_bin_12_GM001381

9. 5'-nucleotidase (IMP), EC 3.1.3.5, 3.1.3.99
   H2O + IMP => Inosine + Phosphate  (cytosol)
   Genes: ZS_bin_12_GM001203

10. Cytidylate kinase (CMP), EC 2.7.4.14, 2.7.4.25
   ATP + CMP <=> ADP + CDP  (cytosol)
   Genes: ZS_bin_12_GM000964

11. Nucleoside-diphosphate kinase (ATP:CDP), EC 2.7.4.6
   ATP + CDP <=> ADP + CTP  (cytosol)
   Genes: ZS_bin_12_GM001126

12. Nucleoside-triphosphatase (CTP), EC 3.6.1.15, 3.6.1.5
   CTP + H2O => CDP + H+ + Phosphate  (cytosol)
   Genes: ZS_bin_12_GM001382

13. Pyruvate kinase(4), EC 2.7.1.40
   CDP + H+ + Phosphoenolpyruvate => CTP + Pyruvate  (cytosol)
   Genes: ZS_bin_12_GM000002

14. Nucleoside triphosphate pyrophosphorylase (ctp), EC 3.6.1.65, 3.6.1.8, 3.6.1.9
   CTP + H2O => CMP + H+ + Diphosphate  (cytosol)
   Genes: ZS_bin_12_GM001266

15. Ribonucleoside-diphosphate reductase (CDP), EC 1.17.4.1
   CDP + Reduced thioredoxin => DCDP + H2O + Oxidized thioredoxin  (cytosol)
   Genes: ZS_bin_12_GM000216 or ZS_bin_12_GM002312

16. Cytidylate kinase (dCMP), EC 2.7.4.13, 2.7.4.14, 2.7.4.25
   ATP + DCMP <=> ADP + DCDP  (cytosol)
   Genes: ZS_bin_12_GM000964

17. Nucleoside-diphosphate kinase (ATP:dCDP), EC 2.7.4.6
   ATP + DCDP <=> ADP + DCTP  (cytosol)
   Genes: ZS_bin_12_GM001126

18. DCTP deaminase, EC 3.5.4.13
   DCTP + H2O + H+ => DUTP + Ammonium  (cytosol)
   Genes: ZS_bin_12_GM000976

19. Nucleoside-diphosphate kinase (ATP:dUDP), EC 2.7.4.6
   ATP + DUDP <=> ADP + DUTP  (cytosol)
   Genes: ZS_bin_12_GM001126

20. Nucleoside triphosphate pyrophosphorylase (dctp), EC 3.6.1.12, 3.6.1.65, 3.6.1.9
   DCTP + H2O => DCMP + H+ + Diphosphate  (cytosol)
   Genes: ZS_bin_12_GM001266

21. Diguanylate cyclase
   2 GTP => Cyclic diguanosine monophosphate + 2 Diphosphate  (cytosol)
   Genes: ZS_bin_12_GM000773 or ZS_bin_12_GM001376 or ZS_bin_12_GM001646

22. GTP amine hydrolysis (spontaneous)
   GTP + H2O + H+ => Ammonium + XTP  (cytosol)
   Genes: none (spontaneous)

23. Nucleoside triphosphate pyrophosphorylase (xtp), EC 3.6.1.-, 3.6.1.66
   H2O + XTP => H+ + Diphosphate + Xanthosine 5'-phosphate  (cytosol)
   Genes: ZS_bin_12_GM001381

24. 5'-nucleotidase (XMP), EC 3.1.3.5
   H2O + Xanthosine 5'-phosphate => Phosphate + Xanthosine  (cytosol)
   Genes: ZS_bin_12_GM001203

25. Purine-nucleoside phosphorylase (Xanthosine), EC 2.4.2.-, 2.4.2.1
   Phosphate + Xanthosine <=> Alpha-D-Ribose 1-phosphate + Xanthine  (cytosol)

26. Purine-nucleoside phosphorylase (Guanosine), EC 2.4.2.1, 2.4.2.15
   Guanosine + Phosphate <=> Guanine + Alpha-D-Ribose 1-phosphate  (cytosol)

27. Guanine phosphoribosyltransferase, EC 2.4.2.22, 2.4.2.7, 2.4.2.8
   Guanine + 5-Phospho-alpha-D-ribose 1-diphosphate => GMP + Diphosphate  (cytosol)
   Genes: ZS_bin_12_GM000769 or ZS_bin_12_GM002246

28. Guanylate kinase (GMP:ATP), EC 2.7.4.8
   ATP + GMP <=> ADP + GDP  (cytosol)
   Genes: ZS_bin_12_GM001976

29. 5'-nucleotidase (GMP), EC 3.1.3.5
   GMP + H2O => Guanosine + Phosphate  (cytosol)
   Genes: ZS_bin_12_GM000646 or ZS_bin_12_GM001203

30. Pyrimidine-nucleoside phosphorylase (uracil), EC 2.4.2.2, 2.4.2.3
   Phosphate + Uridine <=> Alpha-D-Ribose 1-phosphate + Uracil  (cytosol)
   Genes: ZS_bin_12_GM001778

31. Deoxyuridine phosphorylase, EC 2.4.2.1, 2.4.2.2, 2.4.2.3, 2.4.2.4
   Deoxyuridine + Phosphate <=> 2-Deoxy-D-ribose 1-phosphate + Uracil  (cytosol)
   Genes: ZS_bin_12_GM001778

32. Thymidine phosphorylase, EC 2.4.2.2, 2.4.2.4
   Phosphate + Thymidine <=> 2-Deoxy-D-ribose 1-phosphate + Thymine  (cytosol)
   Genes: ZS_bin_12_GM001778

33. Uracil phosphoribosyltransferase, EC 2.4.2.9
   5-Phospho-alpha-D-ribose 1-diphosphate + Uracil => Diphosphate + UMP  (cytosol)
   Genes: ZS_bin_12_GM000011

34. 5'-nucleotidase (UMP), EC 3.1.3.5
   H2O + UMP => Phosphate + Uridine  (cytosol)
   Genes: ZS_bin_12_GM000646 or ZS_bin_12_GM001203

35. UMP kinase, EC 2.7.4.14, 2.7.4.22, 2.7.4.4
   ATP + UMP <=> ADP + UDP  (cytosol)
   Genes: ZS_bin_12_GM000349 or ZS_bin_12_GM000964

36. Xanthine phosphoribosyltransferase, EC 2.4.2.22, 2.4.2.8
   5-Phospho-alpha-D-ribose 1-diphosphate + Xanthine => Diphosphate + Xanthosine 5'-phosphate  (cytosol)
   Genes: ZS_bin_12_GM000769

37. Hypoxanthine phosphoribosyltransferase (Hypoxanthine), EC 2.4.2.8
   Hypoxanthine + 5-Phospho-alpha-D-ribose 1-diphosphate => IMP + Diphosphate  (cytosol)
   Genes: ZS_bin_12_GM000769

38. Linear diguanylate phosphodiesterase
   5-Phosphoguanylyl(3->5)guanosine + H2O => 2 GMP + H+  (cytosol)

39. Nucleoside-diphosphate kinase (ATP:GDP), EC 2.7.4.6
   ATP + GDP <=> ADP + GTP  (cytosol)
   Genes: ZS_bin_12_GM001126

40. Nucleoside-diphosphate kinase (ATP:UDP), EC 2.7.4.6
   ATP + UDP <=> ADP + UTP  (cytosol)
   Genes: ZS_bin_12_GM001126

41. Nucleoside triphosphate pyrophosphorylase (utp), EC 3.6.1.8, 3.6.1.9
   H2O + UTP => H+ + Diphosphate + UMP  (cytosol)
   Genes: ZS_bin_12_GM000653 or ZS_bin_12_GM001266

42. Nicotinate-nucleotide adenylyltransferase, EC 2.7.7.1, 2.7.7.18
   ATP + H+ + Nicotinate D-ribonucleotide <=> Deamino-NAD+ + Diphosphate  (cytosol)
   Genes: ZS_bin_12_GM001396

43. 5'-nucleotidase (dUMP), EC 3.1.3.5, 3.1.3.89
   DUMP + H2O => Deoxyuridine + Phosphate  (cytosol)

44. 5'-nucleotidase (CMP), EC 3.1.3.5, 3.1.3.91
   CMP + H2O => Cytidine + Phosphate  (cytosol)
   Genes: ZS_bin_12_GM000646 or ZS_bin_12_GM001203

45. Cytidine deaminase, EC 3.5.4.5
   Cytidine + H2O + H+ => Ammonium + Uridine  (cytosol)
   Genes: ZS_bin_12_GM000533

46. 5'-nucleotidase (AMP), EC 3.1.3.5
   AMP + H2O => Adenosine + Phosphate  (cytosol)
   Genes: ZS_bin_12_GM000646 or ZS_bin_12_GM001203

47. Adenosine kinase, EC 2.7.1.20, 2.7.1.74
   Adenosine + ATP => ADP + AMP + H+  (cytosol)
   Genes: ZS_bin_12_GM000715 or ZS_bin_12_GM001421

48. Nucleoside-triphosphatase (GTP), EC 3.6.1.15, 3.6.1.5, 3.6.5.1, 3.6.5.2, 3.6.5.3, 3.6.5.4, 3.6.5.5, 3.6.5.6
   GTP + H2O => GDP + H+ + Phosphate  (cytosol)
   Genes: ZS_bin_12_GM000751 or ZS_bin_12_GM001174 or (ZS_bin_12_GM000723 and ZS_bin_12_GM001174)

49. Nucleoside triphosphate pyrophosphorylase (gtp), EC 3.6.1.-, 3.6.1.8, 3.6.1.9
   GTP + H2O => GMP + H+ + Diphosphate  (cytosol)
   Genes: ZS_bin_12_GM001266

50. Nucleoside triphosphate pyrophosphorylase (atp), EC 3.6.1.8, 3.6.1.9
   ATP + H2O => AMP + H+ + Diphosphate  (cytosol)
   Genes: ZS_bin_12_GM001266

51. Pyruvate kinase(2), EC 2.7.1.40
   H+ + Phosphoenolpyruvate + UDP => Pyruvate + UTP  (cytosol)
   Genes: ZS_bin_12_GM000002

52. Pyruvate kinase(3), EC 2.7.1.40
   GDP + H+ + Phosphoenolpyruvate => GTP + Pyruvate  (cytosol)
   Genes: ZS_bin_12_GM000002

53. Ribonucleoside-diphosphate reductase (ADP), EC 1.17.4.1
   ADP + Reduced thioredoxin => DADP + H2O + Oxidized thioredoxin  (cytosol)
   Genes: ZS_bin_12_GM000216 or ZS_bin_12_GM002312

54. Deoxyadenylate kinase, EC 2.7.4.11, 2.7.4.13, 2.7.4.3
   ATP + DAMP <=> ADP + DADP  (cytosol)
   Genes: ZS_bin_12_GM000715

55. Nucleoside-diphosphate kinase (ATP:dADP), EC 2.7.4.6
   ATP + DADP <=> ADP + DATP  (cytosol)
   Genes: ZS_bin_12_GM001126

56. Nucleoside triphosphate pyrophosphorylase (datp), EC 3.6.1.19, 3.6.1.9
   DATP + H2O => DAMP + H+ + Diphosphate  (cytosol)
   Genes: ZS_bin_12_GM001266

57. Ribonucleoside-diphosphate reductase (GDP), EC 1.17.4.1
   GDP + Reduced thioredoxin => DGDP + H2O + Oxidized thioredoxin  (cytosol)
   Genes: ZS_bin_12_GM000216 or ZS_bin_12_GM002312

58. Deoxyguanylate kinase (dGMP:ATP), EC 2.7.4.12, 2.7.4.13, 2.7.4.8
   ATP + DGMP <=> ADP + DGDP  (cytosol)
   Genes: ZS_bin_12_GM001976

59. Nucleoside-diphosphate kinase (ATP:dGDP), EC 2.7.4.6
   ATP + DGDP <=> ADP + DGTP  (cytosol)
   Genes: ZS_bin_12_GM001126

60. Nucleoside triphosphate pyrophosphorylase (dgtp), EC 3.6.1.-, 3.6.1.19, 3.6.1.9
   DGTP + H2O => DGMP + H+ + Diphosphate  (cytosol)
   Genes: ZS_bin_12_GM001266

61. Ribonucleoside-diphosphate reductase (UDP), EC 1.17.4.1
   Reduced thioredoxin + UDP => DUDP + H2O + Oxidized thioredoxin  (cytosol)
   Genes: ZS_bin_12_GM000216 or ZS_bin_12_GM002312

62. Uridylate kinase (dUMP), EC 2.7.4.13, 2.7.4.4, 2.7.4.9
   ATP + DUMP <=> ADP + DUDP  (cytosol)
   Genes: ZS_bin_12_GM000349

63. DTMP kinase, EC 2.7.4.12, 2.7.4.13, 2.7.4.9
   ATP + DTMP <=> ADP + DTDP  (cytosol)
   Genes: ZS_bin_12_GM000097

64. Nucleoside-diphosphate kinase (ATP:dTDP), EC 2.7.4.6
   ATP + DTDP <=> ADP + DTTP  (cytosol)
   Genes: ZS_bin_12_GM001126

65. Nucleoside triphosphate pyrophosphorylase (dttp), EC 3.6.1.19, 3.6.1.9
   DTTP + H2O => DTMP + H+ + Diphosphate  (cytosol)
   Genes: ZS_bin_12_GM000653 or ZS_bin_12_GM001266

Genes: ZS_bin_12_GM000715, ZS_bin_12_GM001421, ZS_bin_12_GM000769, ZS_bin_12_GM002246, ZS_bin_12_GM000191, ZS_bin_12_GM001390, ZS_bin_12_GM000533, ZS_bin_12_GM000964, ZS_bin_12_GM000976, ZS_bin_12_GM001976, ZS_bin_12_GM000773, ZS_bin_12_GM001376, ZS_bin_12_GM001646, ZS_bin_12_GM000097, ZS_bin_12_GM001778, ZS_bin_12_GM001126, ZS_bin_12_GM001396, ZS_bin_12_GM001203, ZS_bin_12_GM000646, ZS_bin_12_GM000751, ZS_bin_12_GM001174, ZS_bin_12_GM000723, ZS_bin_12_GM001382, ZS_bin_12_GM001266, ZS_bin_12_GM001381, ZS_bin_12_GM000653, ZS_bin_12_GM000002, ZS_bin_12_GM000216, ZS_bin_12_GM002312, ZS_bin_12_GM000349, ZS_bin_12_GM000011

Subsystem: Nucleotide Salvage Pathway